Pentose and glucuronate interconversions in Yarrowia lipolytica
Subsystem of Genome-scale model of Yarrowia lipolytica W29 (yhong075-sketch/iyali26_gem), a genome-scale metabolic model of Yarrowia lipolytica. It holds 14 reactions and 17 genes.

- NAD + D-arabinose => NADH + D-arabinono-1,4-lactone in the cytoplasm. D-arabinose 1-dehydrogenase (NAD) (EC 1.1.1.116), encoded by YALI1_F38466g [YALI1F38466g].
- oxygen + D-arabinono-1,4-lactone <=> hydrogen peroxide + dehydro-D-arabinono-1,4-lactone + H+_p+1 in the cytoplasm. D-arabinono-1,4-lactone oxidase (EC 1.1.3.37), encoded by COBRAProtein265 [YALI1A22228g].
- H+_p+1 + NADPH + L-arabinose => NADP(+)_C21H28N7O17P3 + L-arabinitol in the cytoplasm. arabinose reductase (EC 1.1.1.21, 1.1.1.-), encoded by YALI1_D09870g [YALI1D09870g].
- NADP(+)_C21H28N7O17P3 + D-arabinose => H+_p+1 + NADPH + D-arabinono-1,4-lactone in the cytoplasm. D-arabinose 1-dehydrogenase (NADP) (EC 1.1.1.117), encoded by YALI1_A21000g [YALI1A21000g] or COBRAProtein124 [YALI1A15863g] or YALI1_B09211g [YALI1B09211g] or YALI1_B28394g [YALI1B28394g] or YALI1_C12619g [YALI1C12619g] or YALI1_C18771g [YALI1C18771g] or YALI1_D05111g [YALI1D05111g] or YALI1_E22041g [YALI1E22041g] or YALI1_F10224g [YALI1F10224g].
- H+_p+1 + NADPH + D-xylose => NADP(+)_C21H28N7O17P3 + xylitol in the cytoplasm. xylose reductase (EC 1.1.1.21, 1.1.1.307, 1.1.1.431), encoded by YALI1_D09870g [YALI1D09870g].
- NAD + xylitol => NADH + D-xylulose in the cytoplasm. xylitol dehydrogenase (D-xyulose-forming) (EC 1.1.1.9, 1.1.1.14), encoded by COBRAProtein140 [YALI1E15452g].
- ATP + D-xylulose => ADP + D-xylulose 5-phosphate in the cytoplasm. xylulokinase (EC 2.7.1.17), encoded by YALI1_F14583g [YALI1F14583g].
- NADH + D-xylulose <=> NAD + D-arabinitol in the cytoplasm. arabinitol dehydrogenase (EC 1.1.1.11), encoded by YALI1_F03452g [YALI1F03452g] or YALI1_E06616g [YALI1E06616g].
- NAD + D-arabinitol <=> NADH + D-ribulose in the cytoplasm. D-arabinitol:NAD+ 2-oxidoreductase (EC 1.1.1.250), encoded by YALI1_F03452g [YALI1F03452g].
- UDP-D-glucose + H2O + 2 NAD <=> 3 H+_p+1 + 2 NADH + UDP-D-glucuronate in the cytoplasm. UDP-glucose:NAD+ 6-oxidoreductase (EC 1.1.1.22), encoded by YALI1_D02781g [YALI1D02781g].
- H+_p+1 + NADH + erythrose <=> NAD + erythritol in the cytoplasm. erythrose reductase (EC 1.1.1.21), no gene assigned.
- D-ribulose 5-phosphate <=> D-Arabinose 5-phosphate + 2 H+_p+1 in the cytoplasm. D-arabinose-5-phosphate aldose-ketose-isomerase (EC 5.3.1.13), no gene assigned.
- D-erythrose 4-phosphate + ADP <=> ATP + erythrose in the cytoplasm. erythrose kinase, no gene assigned.
- ATP + D-arabinose => ADP + D-Arabinose 5-phosphate + 2 H+_p+1 in the cytoplasm. ATP:D-arabinose 5-phosphotransferase (EC 2.7.1.54), no gene assigned.